EMBL GEMs Barnesiella viscericola DSM 18177 C46 DSM 18177: Histidine metabolism
Organism: Barnesiella viscericola DSM 18177 C46 DSM 18177
10 reactions and 7 genes.
The model file names no subsystems; reactions are grouped by the subsystem or pathway that their identifiers have in BiGG, VMH, KEGG or MetaCyc, so a group may be only a fragment of its pathway.

reaction | equation | compartment | EC | gene rule | PMID
ALLTAHr: Allantoate amidinohydrolase  reversible | Allantoate + H2O <=> (-)-Ureidoglycolate + Urea | cytosol | 3.5.3.4 | - | -
IGPDH: Imidazoleglycerol-phosphate dehydratase | D-erythro-1-(Imidazol-4-yl)glycerol 3-phosphate => H2O + 3-(Imidazol-4-yl)-2-oxopropyl phosphate | cytosol | 4.2.1.19 | hisB [WP_025279301_1] | -
HSTPT: Histidinol-phosphate transaminase | L-Glutamate + 3-(Imidazol-4-yl)-2-oxopropyl phosphate => 2-Oxoglutarate + L-Histidinol phosphate | cytosol | 2.6.1.9 | hisC [WP_025279300_1] | -
HISTP: Histidinol-phosphatase | H2O + L-Histidinol phosphate => L-Histidinol + Phosphate | cytosol | 3.1.3.15 | hisB [WP_025279301_1] | -
HISTD: Histidinol dehydrogenase | H2O + L-Histidinol + 2 Nicotinamide adenine dinucleotide => 3 H+ + L-Histidine + 2 Nicotinamide adenine dinucleotide - reduced | cytosol | 1.1.1.23 | hisD [WP_025279299_1] | -
PRPPS: Phosphoribosylpyrophosphate synthetase | ATP + Alpha-D-Ribose 5-phosphate <=> AMP + H+ + 5-Phospho-alpha-D-ribose 1-diphosphate | cytosol | 2.7.6.1 | BARVI_RS04405 [WP_025278061_1] | -
ATPPRT: ATP phosphoribosyltransferase | ATP + 5-Phospho-alpha-D-ribose 1-diphosphate => Diphosphate + 1-(5-Phosphoribosyl)-ATP | cytosol | 2.4.2.17 | hisG [WP_025279298_1] | -
PRATPP: Phosphoribosyl-ATP pyrophosphatase | H2O + 1-(5-Phosphoribosyl)-ATP => H+ + Diphosphate + 1-(5-Phosphoribosyl)-AMP | cytosol | 3.6.1.31 | hisIE [WP_038534218_1] | -
PRAMPC: Phosphoribosyl-AMP cyclohydrolase | H2O + 1-(5-Phosphoribosyl)-AMP => 1-(5-Phosphoribosyl)-5-[(5-phosphoribosylamino)methylideneamino]imidazole-4-carboxamide | cytosol | 3.5.4.19 | hisIE [WP_038534218_1] | -
PRMICI: 1-(5-phosphoribosyl)-5-[(5-phosphoribosylamino)methylideneamino)imidazole-4-carboxamide isomerase | 1-(5-Phosphoribosyl)-5-[(5-phosphoribosylamino)methylideneamino]imidazole-4-carboxamide <=> 5-[(5-phospho-1-deoxyribulos-1-ylamino)methylideneamino]-1-(5-phosphoribosyl)imidazole-4-carboxamide | cytosol | 5.3.1.16 | hisA [WP_025277483_1] | -